Phenylalanine metabolism in Prevotella maculosa DSM 19339 JCM 15638
Subsystem of AGORA2 Prevotella maculosa DSM 19339 JCM 15638, a genome-scale metabolic model of Prevotella maculosa DSM 19339 JCM 15638, version 2.01. It holds 11 reactions and 10 genes.
Reactions are grouped by the subsystem they have in other AGORA2 strains.

1. 3-deoxy-D-arabino-heptulosonate 7-phosphate synthetase, EC 4.1.2.15
   D-Erythrose 4-phosphate + H2O + Phosphoenolpyruvate -> 2-Dehydro-3-deoxy-D-arabino-heptonate 7-phosphate + phosphate  (cytoplasm)
   Genes: unknown genes and H164_RS0112185
   MetaNetX MNXR1486

2. 3-dehydroquinate synthase, EC 4.2.3.4
   2-Dehydro-3-deoxy-D-arabino-heptonate 7-phosphate -> 3-Dehydroquinate + phosphate  (cytoplasm)
   Genes: H164_RS0112230
   MetaNetX MNXR1594

3. 3-dehydroquinate dehydratase, irreversible, EC 4.2.1.10
   3-Dehydroquinate -> 3-Dehydroshikimate + H2O  (cytoplasm)
   Genes: H164_RS0106615
   MetaNetX MNXR55233

4. shikimate dehydrogenase, EC 1.1.1.25
   3-Dehydroshikimate + H+ + NADPH <-> NADP+ + Shikimate  (cytoplasm)
   Genes: H164_RS0102520
   MetaNetX MNXR55917

5. shikimate kinase, EC 2.7.1.71
   ATP + Shikimate -> ADP + H+ + Shikimate 5-phosphate  (cytoplasm)
   Genes: H164_RS0112395
   MetaNetX MNXR4842

6. 3-phosphoshikimate 1-carboxyvinyltransferase, EC 2.5.1.19
   Phosphoenolpyruvate + Shikimate 5-phosphate <-> 5-O-(1-Carboxyvinyl)-3-phosphoshikimate + phosphate  (cytoplasm)
   Genes: H164_RS0113290
   MetaNetX MNXR4464

7. chorismate synthase, EC 4.2.3.5
   5-O-(1-Carboxyvinyl)-3-phosphoshikimate -> chorismate + phosphate  (cytoplasm)
   Genes: H164_RS0102155
   MetaNetX MNXR1160

8. chorismate mutase, EC 5.4.99.5
   chorismate -> Prephenate  (cytoplasm)
   MetaNetX MNXR1159

9. L-arogenate:2-oxoglutarate aminotransferase, EC 2.6.1.57
   L-Arogenate + Oxaloacetate <-> L-aspartate + Prephenate  (cytoplasm)
   Genes: H164_RS0112190
   MetaNetX MNXR8691

10. prephenate dehydratase, EC 4.2.1.51
   H+ + Prephenate -> CO2 + H2O + keto-phenylpyruvate  (cytoplasm)
   Genes: H164_RS0112195
   MetaNetX MNXR4404

11. Phenylalanine Transaminase, EC 2.6.1.1, 2.6.1.42, 2.6.1.5, 2.6.1.57, 2.6.1.58, 2.6.1.9
   2-Oxoglutarate + L-phenylalanine <-> L-glutamate + keto-phenylpyruvate  (cytoplasm)
   Genes: H164_RS0112190 or (unknown gene and H164_RS0104175)
   Rhea 25155; KEGG R00694; MetaNetX MNXR102631

Genes: H164_RS0102155, H164_RS0112185, H164_RS0112230, H164_RS0106615, H164_RS0112190, H164_RS0104175, H164_RS0112195, H164_RS0113290, H164_RS0102520, H164_RS0112395